Phenylpropanoid biosynthesis in Spirochaeta smaragdinae (strain DSM 11293 / JCM 15392 / SEBR 4228)
Subsystem of Path2Models BMID000000140946, a genome-scale metabolic model of Spirochaeta smaragdinae (strain DSM 11293 / JCM 15392 / SEBR 4228). It holds 2 reactions and 3 genes.
The model assigns no subsystems; reactions are grouped by the KEGG pathway of their KEGG reaction, so a group may be only a fragment of its pathway. Arrows are two-way because the pipeline did not curate directions.

1. beta-D-Glucosyl-2-coumarinate glucohydrolase (MNXR942_i), EC 3.2.1.21
   H2O + cis-beta-D-glucosyl-2-hydroxycinnamate ⇌ cis-2-coumarate + D-glucopyranose  (intracellular)
   Genes: Spirs_1216 or Spirs_1224 or Spirs_2096
   KEGG R04998

2. R04999 (MNXR15869_i)
   H2O + coumarin ⇌ H(+) + cis-2-coumarate  (intracellular)
   KEGG R04999

Genes: Spirs_1216, Spirs_1224, Spirs_2096